Benzoate degradation in Clostridium botulinum (strain Langeland / NCTC 10281 / Type F)
Subsystem of Path2Models BMID000000140662, a genome-scale metabolic model of Clostridium botulinum (strain Langeland / NCTC 10281 / Type F). It holds 11 reactions and 13 genes.
The model assigns no subsystems; reactions are grouped by the KEGG pathway of their KEGG reaction, so a group may be only a fragment of its pathway. Arrows are two-way because the pipeline did not curate directions.

1. Acetyl-CoA:acetyl-CoA C-acetyltransferase (MNXR341_i), EC 2.3.1.16, 2.3.1.9
   CoA + acetoacetyl-CoA(4-) ⇌ 2 acetyl-CoA(4-)  (intracellular)
   Genes: CLI_3339

2. acetaldehyde:NAD+ oxidoreductase (CoA-acetylating) (MNXR353_i), EC 1.2.1.10
   H(+) + NADH(2-) + acetyl-CoA(4-) ⇌ CoA + acetaldehyde + NAD(+)  (intracellular)
   Genes: CLI_0416 or CLI_2151 or MetaCyc_GJIE_1164_MONOMER or MetaCyc_GJIE_2134_MONOMER or MetaCyc_GJIE_2123_MONOMER

3. 2-Hydroxymuconate semialdehyde:NAD+ 6-oxidoreductase (MNXR55632_i), EC 1.2.1.-, 1.2.1.32, 1.2.1.85
   2-Hydroxymuconate semialdehyde + H2O + NAD(+) ⇌ H(+) + NADH(2-) + (3E)-2-oxohex-3-enedioate  (intracellular)
   Genes: MetaCyc_GJIE_1315_MONOMER

4. 4-Oxalocrotonate carboxy-lyase (MNXR59375_i), EC 4.1.1.77
   H(+) + (3E)-2-oxohex-3-enedioate ⇌ CO(2) + 2-Hydroxy-2,4-pentadienoate  (intracellular)

5. 4-Carboxymuconolactone carboxy-lyase (MNXR228_i), EC 4.1.1.44
   H(+) + 2-(carboxylatomethyl)-5-oxo-2,5-dihydro-2-furoate(2-) ⇌ CO(2) + 5-oxo-4,5-dihydro-2-furylacetate  (intracellular)
   Genes: MetaCyc_GJIE_1795_MONOMER or MetaCyc_GJIE_2022_MONOMER

6. 4-carboxymethylbut-3-en-4-olide enol-lactonohydrolase (MNXR4008_i), EC 3.1.1.24
   H2O + 5-oxo-4,5-dihydro-2-furylacetate ⇌ H(+) + 3-oxoadipate  (intracellular)

7. Glutaconyl-1-CoA carboxy-lyase (MNXR8533_i), EC 1.3.8.6, 4.1.1.70
   H(+) + trans-glutaconyl-CoA ⇌ CO(2) + crotonoyl-CoA(4-)  (intracellular)

8. (S)-3-Hydroxybutanoyl-CoA hydro-lyase (MNXR1863_i), EC 4.2.1.-, 4.2.1.116, 4.2.1.17, 4.2.1.55
   H2O + crotonoyl-CoA(4-) ⇌ (S)-3-hydroxybutanoyl-CoA(4-)  (intracellular)
   Genes: CLI_3341 or MetaCyc_GJIE_3307_MONOMER

9. (S)-3-Hydroxybutanoyl-CoA:NADP+ oxidoreductase (MNXR5688_i), EC 1.1.1.157, 1.1.1.35
   H(+) + acetoacetyl-CoA(4-) + NADPH ⇌ (S)-3-hydroxybutanoyl-CoA(4-) + NADP(+)  (intracellular)
   Genes: CLI_3340

10. 2-Carboxy-2,5-dihydro-5-oxofuran-2-acetate lyase (decyclizing) (MNXR3655_i), EC 5.5.1.2
   H(+) + 3-carboxy-cis,cis-muconate(3-) ⇌ 2-(carboxylatomethyl)-5-oxo-2,5-dihydro-2-furoate(2-)  (intracellular)
   Genes: MetaCyc_GJIE_2420_MONOMER

11. Protocatechuate:oxygen 3,4-oxidoreductase (decyclizing) (MNXR4119_i), EC 1.13.11.3
   2 H(+) + 3-carboxy-cis,cis-muconate(3-) ⇌ 3,4-dihydroxybenzoate + dioxygen  (intracellular)

Genes: CLI_3339, CLI_3340, CLI_0416, CLI_2151, MetaCyc_GJIE_1164_MONOMER, MetaCyc_GJIE_2134_MONOMER, MetaCyc_GJIE_2123_MONOMER, CLI_3341, MetaCyc_GJIE_3307_MONOMER, MetaCyc_GJIE_1795_MONOMER, MetaCyc_GJIE_2022_MONOMER, MetaCyc_GJIE_1315_MONOMER, MetaCyc_GJIE_2420_MONOMER